A KEGG organism pathway
Organism: Escherichia coli O7:K1 CE10 (Prokaryotes > Bacteria > Enterobacteria > Escherichia)
The steps and any description are KEGG's general ones. This genome's genes are matched to them by orthology.

[Reactions]
  Digalactosylceramide => Galactosylceramide. Digalactosylceramide + H2O <=> Galactosylceramide + D-Galactose (R04019, EC 3.2.1.22). Catalysed by alpha-galactosidase: melA (CE10_4835).
  Sulfatide => Galactosylceramide. Sulfatide + H2O <=> Galactosylceramide + Sulfate (R04856, EC 3.1.6.1). Catalysed by arylsulfatase: CE10_0016, aslA (CE10_4445).
  Lactosylceramide => Glucosylceramide. Lactosylceramide + H2O <=> Glucosylceramide + D-Galactose (R03355, EC 3.2.1.23). Catalysed by beta-galactosidase: lacZ (CE10_0312).
  alpha-D-Galactosyl-(1->4)-beta-D-galactosyl-(1->4)-beta-D-glucosyl-(1<->1)-ceramide => Lactosylceramide. alpha-D-Galactosyl-(1->4)-beta-D-galactosyl-(1->4)-beta-D-glucosyl-(1<->1)-ceramide + H2O <=> D-Galactose + Lactosylceramide (R03618, EC 3.2.1.22). Catalysed by alpha-galactosidase: melA.

The pathway described above: Sphingolipid metabolism - Escherichia coli O7:K1 CE10
KEGG pathway eoc00600
Class: Metabolism > Lipid metabolism
